One subsystem of Psychrobacter_sp_S10_bc08_testmultiplegenomes (TheMEMOLab/SalmonMicrobialGenomeAtlas_SMGA), a genome-scale metabolic model of an organism or community that the file does not name: 12 reactions and 5 genes.

reaction | equation | compartment | EC | gene rule | PMID
Cobinamide adenyltransferase | ATP + Cobinamide + H+ ⇌ Adenosyl cobinamide + triphosphate(5-) | cytosol | 2.5.1.17 | Psychrobacter_sp._S10_bc08__testmultiplegenomes.RAST.CDS.2052 or Psychrobacter_sp._S10_bc08__testmultiplegenomes.RAST.CDS.1845 | -
Adenosyl cobinamide kinase | Adenosyl cobinamide + ATP → Adenosyl cobinamide phosphate + ADP + H+ | cytosol | 2.7.1.156 | - | -
Adenosyl cobinamide phosphate guanyltransferase | Adenosyl cobinamide phosphate + GTP + H+ → Adenosine-GDP-cobinamide + Diphosphate | cytosol | 2.7.7.62 | - | -
Adenosylcobalamin 5-phosphate synthase | Adenosine-GDP-cobinamide + N1-(alpha-D-ribosyl)-5,6-dimethylbenzimidazole → Adenosylcobalamin + GMP + H+ | cytosol | 2.7.8.26 | - | -
cob(I)alamin adenosyltransferase | ATP + Cob(I)alamin + H+ ⇌ Adenosylcobalamin + triphosphate(5-) | cytosol | 2.5.1.17 | Psychrobacter_sp._S10_bc08__testmultiplegenomes.RAST.CDS.2052 or Psychrobacter_sp._S10_bc08__testmultiplegenomes.RAST.CDS.1845 | -
Oxygen Independent coproporphyrinogen-III oxidase | 2 S-Adenosyl-L-methionine + Coproporphyrinogen III → 2 CO2 + 2 5-Deoxyadenosine + 2 L-methionine + Protoporphyrinogen IX | cytosol | 1.3.98.3, 1.3.99.22 | Psychrobacter_sp._S10_bc08__testmultiplegenomes.RAST.CDS.842 | -
cob(I)yrinic acid a,c-diamide adenosyltransferase | ATP + Cob(I)yrinate a,c diamide + H+ → Adenosyl cobyrinate diamide + triphosphate(5-) | cytosol | 2.5.1.17 | Psychrobacter_sp._S10_bc08__testmultiplegenomes.RAST.CDS.2052 or Psychrobacter_sp._S10_bc08__testmultiplegenomes.RAST.CDS.1845 | -
alpha-ribazole 5-phosphate phosphatase | N1-(5-Phospho-alpha-D-ribosyl)-5,6-dimethylbenzimidazole + H2O → phosphate + N1-(alpha-D-ribosyl)-5,6-dimethylbenzimidazole | cytosol | 3.1.3.73 | - | -
S adenosyl L methionine uroporphyrinogen III C methyltransferase | S-Adenosyl-L-methionine + Uroporphyrinogen III ⇌ S-Adenosyl-L-homocysteine + H+ + Precorrin 1 | cytosol | - | Psychrobacter_sp._S10_bc08__testmultiplegenomes.RAST.CDS.2214 or Psychrobacter_sp._S10_bc08__testmultiplegenomes.RAST.CDS.2215 | -
S adenosyl L methionine precorrin 1 C methyltransferase | S-Adenosyl-L-methionine + Precorrin 1 ⇌ S-Adenosyl-L-homocysteine + dihydrosirohydrochlorin | cytosol | - | Psychrobacter_sp._S10_bc08__testmultiplegenomes.RAST.CDS.2215 or Psychrobacter_sp._S10_bc08__testmultiplegenomes.RAST.CDS.2214 | -
sirohydrochlorin dehydrogenase (NAD) | dihydrosirohydrochlorin + NAD+ → H+ + NADH + sirohydrochlorin | cytosol | 1.3.1.76 | Psychrobacter_sp._S10_bc08__testmultiplegenomes.RAST.CDS.2214 or Psychrobacter_sp._S10_bc08__testmultiplegenomes.RAST.CDS.2215 | -
sirohydrochlorin ferrochelatase | Fe2+ + sirohydrochlorin → 3 H+ + Siroheme | cytosol | 4.99.1.4 | Psychrobacter_sp._S10_bc08__testmultiplegenomes.RAST.CDS.2214 or Psychrobacter_sp._S10_bc08__testmultiplegenomes.RAST.CDS.2215 | -

Genes: Psychrobacter_sp._S10_bc08__testmultiplegenomes.RAST.CDS.2052, Psychrobacter_sp._S10_bc08__testmultiplegenomes.RAST.CDS.1845, Psychrobacter_sp._S10_bc08__testmultiplegenomes.RAST.CDS.842, Psychrobacter_sp._S10_bc08__testmultiplegenomes.RAST.CDS.2215, Psychrobacter_sp._S10_bc08__testmultiplegenomes.RAST.CDS.2214

Subsystem: Vitamin B12 metabolism